Fatty acid metabolism - Pseudomonas aeruginosa B18
KEGG pathway sech01212
Organism: Pseudomonas aeruginosa B18 (Prokaryotes > Bacteria > other Gammaproteobacteria > Pseudomonas)
Projected from a reference pathway through KEGG orthologs, so not all of it need apply to this organism.
Class: Pathway map

[Fatty acid biosynthesis, elongation (module M00083, complete in this genome)]
Step 1: Acetyl-[acyl-carrier protein] + Malonyl-[acyl-carrier protein] => Acetoacetyl-[acp]. Acetyl-[acyl-carrier protein] + Malonyl-[acyl-carrier protein] <=> Acetoacetyl-[acp] + CO2 + Acyl-carrier protein (R04355, EC 2.3.1.179, 2.3.1.41). Catalysed by 3-oxoacyl-[acyl-carrier-protein] synthase I: B18_07395, B18_19830; 3-oxoacyl-[acyl-carrier-protein] synthase II: B18_18630, B18_27795.
Step 2: Acetoacetyl-[acp] => (3R)-3-Hydroxybutanoyl-[acyl-carrier protein]. (3R)-3-Hydroxybutanoyl-[acyl-carrier protein] + NADP+ <=> Acetoacetyl-[acp] + NADPH + H+ (R04533, EC 1.1.1.100). Catalysed by 3-oxoacyl-[acyl-carrier protein] reductase: B18_03550, B18_06975, B18_08140, B18_12015, B18_14405, B18_19120, B18_27805.
Step 3: (3R)-3-Hydroxybutanoyl-[acyl-carrier protein] => But-2-enoyl-[acyl-carrier protein]. (3R)-3-Hydroxybutanoyl-[acyl-carrier protein] <=> But-2-enoyl-[acyl-carrier protein] + H2O (R04428, EC 4.2.1.59). Catalysed by 3-hydroxyacyl-[acyl-carrier protein] dehydratase / trans-2-decenoyl-[acyl-carrier protein] isomerase: B18_19835; 3-hydroxyacyl-[acyl-carrier-protein] dehydratase: B18_01210.
Step 4: But-2-enoyl-[acyl-carrier protein] => Butyryl-[acp]. Butyryl-[acp] + NAD+ <=> But-2-enoyl-[acyl-carrier protein] + NADH + H+ (R04429, EC 1.3.1.9). Catalysed by enoyl-[acyl-carrier protein] reductase I: B18_20895; enoyl-[acyl-carrier protein] reductase / trans-2-enoyl-CoA reductase (NAD+): B18_27720. Alternatively: Butyryl-[acp] + NADP+ <=> But-2-enoyl-[acyl-carrier protein] + NADPH + H+ (R04430, EC 1.3.1.10). Catalysed by enoyl-[acyl-carrier protein] reductase I: B18_20895.
Step 5: Butyryl-[acp] + Malonyl-[acyl-carrier protein] => 3-Oxohexanoyl-[acp]. Butyryl-[acp] + Malonyl-[acyl-carrier protein] <=> 3-Oxohexanoyl-[acp] + CO2 + Acyl-carrier protein (R04952, EC 2.3.1.179, 2.3.1.41). Catalysed by 3-oxoacyl-[acyl-carrier-protein] synthase I: B18_07395, B18_19830; 3-oxoacyl-[acyl-carrier-protein] synthase II: B18_18630, B18_27795.
Step 6: 3-Oxohexanoyl-[acp] => (3R)-3-Hydroxyhexanoyl-[acyl-carrier protein]. (3R)-3-Hydroxyhexanoyl-[acyl-carrier protein] + NADP+ <=> 3-Oxohexanoyl-[acp] + NADPH + H+ (R04953, EC 1.1.1.100). Catalysed by 3-oxoacyl-[acyl-carrier protein] reductase: B18_03550, B18_06975, B18_08140, B18_12015, B18_14405, B18_19120, B18_27805.
Step 7: (3R)-3-Hydroxyhexanoyl-[acyl-carrier protein] => trans-Hex-2-enoyl-[acp]. (3R)-3-Hydroxyhexanoyl-[acyl-carrier protein] <=> trans-Hex-2-enoyl-[acp] + H2O (R04954, EC 4.2.1.59). Catalysed by 3-hydroxyacyl-[acyl-carrier protein] dehydratase / trans-2-decenoyl-[acyl-carrier protein] isomerase: B18_19835; 3-hydroxyacyl-[acyl-carrier-protein] dehydratase: B18_01210.
Step 8: trans-Hex-2-enoyl-[acp] => Hexanoyl-[acp]. Hexanoyl-[acp] + NAD+ <=> trans-Hex-2-enoyl-[acp] + NADH + H+ (R04955, EC 1.3.1.9). Catalysed by enoyl-[acyl-carrier protein] reductase I: B18_20895; enoyl-[acyl-carrier protein] reductase / trans-2-enoyl-CoA reductase (NAD+): B18_27720. Alternatively: Hexanoyl-[acp] + NADP+ <=> trans-Hex-2-enoyl-[acp] + NADPH + H+ (R04956, EC 1.3.1.10). Catalysed by enoyl-[acyl-carrier protein] reductase I: B18_20895.
Step 9: Hexanoyl-[acp] + Malonyl-[acyl-carrier protein] => 3-Oxooctanoyl-[acp]. Hexanoyl-[acp] + Malonyl-[acyl-carrier protein] <=> 3-Oxooctanoyl-[acp] + CO2 + Acyl-carrier protein (R04957, EC 2.3.1.179, 2.3.1.41). Catalysed by 3-oxoacyl-[acyl-carrier-protein] synthase I: B18_07395, B18_19830; 3-oxoacyl-[acyl-carrier-protein] synthase II: B18_18630, B18_27795.
Step 10: 3-Oxooctanoyl-[acp] => (3R)-3-Hydroxyoctanoyl-[acyl-carrier protein]. (3R)-3-Hydroxyoctanoyl-[acyl-carrier protein] + NADP+ <=> 3-Oxooctanoyl-[acp] + NADPH + H+ (R04536, EC 1.1.1.100). Catalysed by 3-oxoacyl-[acyl-carrier protein] reductase: B18_03550, B18_06975, B18_08140, B18_12015, B18_14405, B18_19120, B18_27805.
Step 11: (3R)-3-Hydroxyoctanoyl-[acyl-carrier protein] => trans-Oct-2-enoyl-[acp]. (3R)-3-Hydroxyoctanoyl-[acyl-carrier protein] <=> trans-Oct-2-enoyl-[acp] + H2O (R04537, EC 4.2.1.59). Catalysed by 3-hydroxyacyl-[acyl-carrier protein] dehydratase / trans-2-decenoyl-[acyl-carrier protein] isomerase: B18_19835; 3-hydroxyacyl-[acyl-carrier-protein] dehydratase: B18_01210.
Step 12: trans-Oct-2-enoyl-[acp] => Octanoyl-[acp]. Octanoyl-[acp] + NAD+ <=> trans-Oct-2-enoyl-[acp] + NADH + H+ (R04958, EC 1.3.1.9). Catalysed by enoyl-[acyl-carrier protein] reductase I: B18_20895; enoyl-[acyl-carrier protein] reductase / trans-2-enoyl-CoA reductase (NAD+): B18_27720. Alternatively: Octanoyl-[acp] + NADP+ <=> trans-Oct-2-enoyl-[acp] + NADPH + H+ (R04959, EC 1.3.1.10). Catalysed by enoyl-[acyl-carrier protein] reductase I: B18_20895.
Step 13: Octanoyl-[acp] + Malonyl-[acyl-carrier protein] => 3-Oxodecanoyl-[acp]. Octanoyl-[acp] + Malonyl-[acyl-carrier protein] <=> 3-Oxodecanoyl-[acp] + CO2 + Acyl-carrier protein (R04960, EC 2.3.1.179, 2.3.1.41). Catalysed by 3-oxoacyl-[acyl-carrier-protein] synthase I: B18_07395, B18_19830; 3-oxoacyl-[acyl-carrier-protein] synthase II: B18_18630, B18_27795.
Step 14: 3-Oxodecanoyl-[acp] => (3R)-3-Hydroxydecanoyl-[acyl-carrier protein]. (3R)-3-Hydroxydecanoyl-[acyl-carrier protein] + NADP+ <=> 3-Oxodecanoyl-[acp] + NADPH (R04534, EC 1.1.1.100). Catalysed by 3-oxoacyl-[acyl-carrier protein] reductase: B18_03550, B18_06975, B18_08140, B18_12015, B18_14405, B18_19120, B18_27805.
Step 15: (3R)-3-Hydroxydecanoyl-[acyl-carrier protein] => trans-Dec-2-enoyl-[acp]. (3R)-3-Hydroxydecanoyl-[acyl-carrier protein] <=> trans-Dec-2-enoyl-[acp] + H2O (R04535, EC 4.2.1.59). Catalysed by 3-hydroxyacyl-[acyl-carrier protein] dehydratase / trans-2-decenoyl-[acyl-carrier protein] isomerase: B18_19835; 3-hydroxyacyl-[acyl-carrier-protein] dehydratase: B18_01210.
Step 16: trans-Dec-2-enoyl-[acp] => Decanoyl-[acp]. Decanoyl-[acp] + NAD+ <=> trans-Dec-2-enoyl-[acp] + NADH + H+ (R04961, EC 1.3.1.9). Catalysed by enoyl-[acyl-carrier protein] reductase I: B18_20895; enoyl-[acyl-carrier protein] reductase / trans-2-enoyl-CoA reductase (NAD+): B18_27720. Alternatively: Decanoyl-[acp] + NADP+ <=> trans-Dec-2-enoyl-[acp] + NADPH + H+ (R04962, EC 1.3.1.10). Catalysed by enoyl-[acyl-carrier protein] reductase I: B18_20895.
Step 17: Decanoyl-[acp] + Malonyl-[acyl-carrier protein] => 3-Oxododecanoyl-[acp]. Decanoyl-[acp] + Malonyl-[acyl-carrier protein] <=> 3-Oxododecanoyl-[acp] + CO2 + Acyl-carrier protein (R04963, EC 2.3.1.179, 2.3.1.41). Catalysed by 3-oxoacyl-[acyl-carrier-protein] synthase I: B18_07395, B18_19830; 3-oxoacyl-[acyl-carrier-protein] synthase II: B18_18630, B18_27795.
Step 18: 3-Oxododecanoyl-[acp] => (3R)-3-Hydroxydodecanoyl-[acyl-carrier protein]. (3R)-3-Hydroxydodecanoyl-[acyl-carrier protein] + NADP+ <=> 3-Oxododecanoyl-[acp] + NADPH + H+ (R04964, EC 1.1.1.100). Catalysed by 3-oxoacyl-[acyl-carrier protein] reductase: B18_03550, B18_06975, B18_08140, B18_12015, B18_14405, B18_19120, B18_27805.
Step 19: (3R)-3-Hydroxydodecanoyl-[acyl-carrier protein] => trans-Dodec-2-enoyl-[acp]. (3R)-3-Hydroxydodecanoyl-[acyl-carrier protein] <=> trans-Dodec-2-enoyl-[acp] + H2O (R04965, EC 4.2.1.59). Catalysed by 3-hydroxyacyl-[acyl-carrier protein] dehydratase / trans-2-decenoyl-[acyl-carrier protein] isomerase: B18_19835; 3-hydroxyacyl-[acyl-carrier-protein] dehydratase: B18_01210.
Step 20: trans-Dodec-2-enoyl-[acp] => Dodecanoyl-[acyl-carrier protein]. Dodecanoyl-[acyl-carrier protein] + NAD+ <=> trans-Dodec-2-enoyl-[acp] + NADH + H+ (R04724, EC 1.3.1.9). Catalysed by enoyl-[acyl-carrier protein] reductase I: B18_20895; enoyl-[acyl-carrier protein] reductase / trans-2-enoyl-CoA reductase (NAD+): B18_27720. Alternatively: Dodecanoyl-[acyl-carrier protein] + NADP+ <=> trans-Dodec-2-enoyl-[acp] + NADPH + H+ (R04725, EC 1.3.1.10). Catalysed by enoyl-[acyl-carrier protein] reductase I: B18_20895.
Step 21: Dodecanoyl-[acyl-carrier protein] + Malonyl-[acyl-carrier protein] => 3-Oxotetradecanoyl-[acp]. Dodecanoyl-[acyl-carrier protein] + Malonyl-[acyl-carrier protein] <=> 3-Oxotetradecanoyl-[acp] + CO2 + Acyl-carrier protein (R04726, EC 2.3.1.179, 2.3.1.41). Catalysed by 3-oxoacyl-[acyl-carrier-protein] synthase I: B18_07395, B18_19830; 3-oxoacyl-[acyl-carrier-protein] synthase II: B18_18630, B18_27795.
Step 22: 3-Oxotetradecanoyl-[acp] => (3R)-3-Hydroxytetradecanoyl-[acyl-carrier protein]. (3R)-3-Hydroxytetradecanoyl-[acyl-carrier protein] + NADP+ <=> 3-Oxotetradecanoyl-[acp] + NADPH + H+ (R04566, EC 1.1.1.100). Catalysed by 3-oxoacyl-[acyl-carrier protein] reductase: B18_03550, B18_06975, B18_08140, B18_12015, B18_14405, B18_19120, B18_27805.
Step 23: (3R)-3-Hydroxytetradecanoyl-[acyl-carrier protein] => trans-Tetradec-2-enoyl-[acp]. (3R)-3-Hydroxytetradecanoyl-[acyl-carrier protein] <=> trans-Tetradec-2-enoyl-[acp] + H2O (R04568, EC 4.2.1.59). Catalysed by 3-hydroxyacyl-[acyl-carrier protein] dehydratase / trans-2-decenoyl-[acyl-carrier protein] isomerase: B18_19835; 3-hydroxyacyl-[acyl-carrier-protein] dehydratase: B18_01210.
Step 24: trans-Tetradec-2-enoyl-[acp] => Tetradecanoyl-[acp]. Tetradecanoyl-[acp] + NAD+ <=> trans-Tetradec-2-enoyl-[acp] + NADH + H+ (R04966, EC 1.3.1.9). Catalysed by enoyl-[acyl-carrier protein] reductase I: B18_20895; enoyl-[acyl-carrier protein] reductase / trans-2-enoyl-CoA reductase (NAD+): B18_27720. Alternatively: Tetradecanoyl-[acp] + NADP+ <=> trans-Tetradec-2-enoyl-[acp] + NADPH + H+ (R04967, EC 1.3.1.10). Catalysed by enoyl-[acyl-carrier protein] reductase I: B18_20895.
Step 25: Tetradecanoyl-[acp] + Malonyl-[acyl-carrier protein] => 3-Oxohexadecanoyl-[acp]. Tetradecanoyl-[acp] + Malonyl-[acyl-carrier protein] <=> 3-Oxohexadecanoyl-[acp] + CO2 + Acyl-carrier protein (R04968, EC 2.3.1.179, 2.3.1.41). Catalysed by 3-oxoacyl-[acyl-carrier-protein] synthase I: B18_07395, B18_19830; 3-oxoacyl-[acyl-carrier-protein] synthase II: B18_18630, B18_27795.
Step 26: 3-Oxohexadecanoyl-[acp] => (3R)-3-Hydroxypalmitoyl-[acyl-carrier protein]. (3R)-3-Hydroxypalmitoyl-[acyl-carrier protein] + NADP+ <=> 3-Oxohexadecanoyl-[acp] + NADPH + H+ (R04543, EC 1.1.1.100). Catalysed by 3-oxoacyl-[acyl-carrier protein] reductase: B18_03550, B18_06975, B18_08140, B18_12015, B18_14405, B18_19120, B18_27805.
Step 27: (3R)-3-Hydroxypalmitoyl-[acyl-carrier protein] => trans-Hexadec-2-enoyl-[acp]. (3R)-3-Hydroxypalmitoyl-[acyl-carrier protein] <=> trans-Hexadec-2-enoyl-[acp] + H2O (R04544, EC 4.2.1.59). Catalysed by 3-hydroxyacyl-[acyl-carrier protein] dehydratase / trans-2-decenoyl-[acyl-carrier protein] isomerase: B18_19835; 3-hydroxyacyl-[acyl-carrier-protein] dehydratase: B18_01210.
Step 28: trans-Hexadec-2-enoyl-[acp] => Hexadecanoyl-[acp]. Hexadecanoyl-[acp] + NAD+ <=> trans-Hexadec-2-enoyl-[acp] + NADH + H+ (R04969, EC 1.3.1.9). Catalysed by enoyl-[acyl-carrier protein] reductase I: B18_20895; enoyl-[acyl-carrier protein] reductase / trans-2-enoyl-CoA reductase (NAD+): B18_27720. Alternatively: Hexadecanoyl-[acp] + NADP+ <=> trans-Hexadec-2-enoyl-[acp] + NADPH + H+ (R04970, EC 1.3.1.10). Catalysed by enoyl-[acyl-carrier protein] reductase I: B18_20895.

[beta-Oxidation (module M00087, complete in this genome)]
Step 1: Palmitoyl-CoA => trans-Hexadec-2-enoyl-CoA. Palmitoyl-CoA + FAD <=> trans-Hexadec-2-enoyl-CoA + FADH2 (R01279, EC 1.3.8.7, 1.3.8.8, 1.3.99.-). Catalysed by acyl-CoA dehydrogenase: B18_10870, B18_10950, B18_16045, B18_19450, B18_23035, B18_24835; long-chain-acyl-CoA dehydrogenase: B18_14175, B18_17615; acyl-CoA dehydrogenase: B18_26975.
Step 2: trans-Hexadec-2-enoyl-CoA <=> (S)-3-Hydroxyhexadecanoyl-CoA. (S)-3-Hydroxyhexadecanoyl-CoA <=> trans-Hexadec-2-enoyl-CoA + H2O (R04738, EC 4.2.1.17). Catalysed by enoyl-CoA hydratase: B18_00940, B18_19930; 3-hydroxyacyl-CoA dehydrogenase / enoyl-CoA hydratase / 3-hydroxybutyryl-CoA epimerase: B18_20510; 3-hydroxyacyl-CoA dehydrogenase / enoyl-CoA hydratase / 3-hydroxybutyryl-CoA epimerase / enoyl-CoA isomerase: B18_28045.
Step 3: (S)-3-Hydroxyhexadecanoyl-CoA <=> 3-Oxopalmitoyl-CoA. (S)-3-Hydroxyhexadecanoyl-CoA + NAD+ <=> 3-Oxopalmitoyl-CoA + NADH + H+ (R04737, EC 1.1.1.35). Catalysed by 3-hydroxyacyl-CoA dehydrogenase / enoyl-CoA hydratase / 3-hydroxybutyryl-CoA epimerase: B18_20510; 3-hydroxyacyl-CoA dehydrogenase / enoyl-CoA hydratase / 3-hydroxybutyryl-CoA epimerase / enoyl-CoA isomerase: B18_28045.
Step 4: 3-Oxopalmitoyl-CoA <=> Tetradecanoyl-CoA + Acetyl-CoA. Tetradecanoyl-CoA + Acetyl-CoA <=> CoA + 3-Oxopalmitoyl-CoA (R03991, EC 2.3.1.16). Catalysed by acetyl-CoA acyltransferase: B18_00325, B18_27665, B18_28040.
Step 5: Tetradecanoyl-CoA => trans-Tetradec-2-enoyl-CoA. Tetradecanoyl-CoA + FAD <=> trans-Tetradec-2-enoyl-CoA + FADH2 (R03990, EC 1.3.8.7, 1.3.8.8, 1.3.99.-). Catalysed by acyl-CoA dehydrogenase: B18_10870, B18_10950, B18_16045, B18_19450, B18_23035, B18_24835; long-chain-acyl-CoA dehydrogenase: B18_14175, B18_17615; acyl-CoA dehydrogenase: B18_26975.
Step 6: trans-Tetradec-2-enoyl-CoA <=> (S)-3-Hydroxytetradecanoyl-CoA. (S)-3-Hydroxytetradecanoyl-CoA <=> trans-Tetradec-2-enoyl-CoA + H2O (R04740, EC 4.2.1.17). Catalysed by enoyl-CoA hydratase: B18_00940, B18_19930; 3-hydroxyacyl-CoA dehydrogenase / enoyl-CoA hydratase / 3-hydroxybutyryl-CoA epimerase: B18_20510; 3-hydroxyacyl-CoA dehydrogenase / enoyl-CoA hydratase / 3-hydroxybutyryl-CoA epimerase / enoyl-CoA isomerase: B18_28045.
Step 7: (S)-3-Hydroxytetradecanoyl-CoA <=> 3-Oxotetradecanoyl-CoA. (S)-3-Hydroxytetradecanoyl-CoA + NAD+ <=> 3-Oxotetradecanoyl-CoA + NADH (R04739, EC 1.1.1.35). Catalysed by 3-hydroxyacyl-CoA dehydrogenase / enoyl-CoA hydratase / 3-hydroxybutyryl-CoA epimerase: B18_20510; 3-hydroxyacyl-CoA dehydrogenase / enoyl-CoA hydratase / 3-hydroxybutyryl-CoA epimerase / enoyl-CoA isomerase: B18_28045.
Step 8: 3-Oxotetradecanoyl-CoA <=> Lauroyl-CoA + Acetyl-CoA. Lauroyl-CoA + Acetyl-CoA <=> CoA + 3-Oxotetradecanoyl-CoA (R03858, EC 2.3.1.16). Catalysed by acetyl-CoA acyltransferase: B18_00325, B18_27665, B18_28040.
Step 9: Lauroyl-CoA => 2-trans-Dodecenoyl-CoA. Lauroyl-CoA + FAD <=> 2-trans-Dodecenoyl-CoA + FADH2 (R03857, EC 1.3.8.7, 1.3.8.8, 1.3.99.-). Catalysed by acyl-CoA dehydrogenase: B18_10870, B18_10950, B18_16045, B18_19450, B18_23035, B18_24835; long-chain-acyl-CoA dehydrogenase: B18_14175, B18_17615; acyl-CoA dehydrogenase: B18_26975.
Step 10: 2-trans-Dodecenoyl-CoA <=> (S)-3-Hydroxydodecanoyl-CoA. (S)-3-Hydroxydodecanoyl-CoA <=> 2-trans-Dodecenoyl-CoA + H2O (R04170, EC 4.2.1.17). Catalysed by enoyl-CoA hydratase: B18_00940, B18_19930; 3-hydroxyacyl-CoA dehydrogenase / enoyl-CoA hydratase / 3-hydroxybutyryl-CoA epimerase: B18_20510; 3-hydroxyacyl-CoA dehydrogenase / enoyl-CoA hydratase / 3-hydroxybutyryl-CoA epimerase / enoyl-CoA isomerase: B18_28045.
Step 11: (S)-3-Hydroxydodecanoyl-CoA <=> 3-Oxododecanoyl-CoA. (S)-3-Hydroxydodecanoyl-CoA + NAD+ <=> 3-Oxododecanoyl-CoA + NADH + H+ (R04741, EC 1.1.1.35). Catalysed by 3-hydroxyacyl-CoA dehydrogenase / enoyl-CoA hydratase / 3-hydroxybutyryl-CoA epimerase: B18_20510; 3-hydroxyacyl-CoA dehydrogenase / enoyl-CoA hydratase / 3-hydroxybutyryl-CoA epimerase / enoyl-CoA isomerase: B18_28045.
Step 12: 3-Oxododecanoyl-CoA <=> Decanoyl-CoA + Acetyl-CoA. Decanoyl-CoA + Acetyl-CoA <=> CoA + 3-Oxododecanoyl-CoA (R04742, EC 2.3.1.16). Catalysed by acetyl-CoA acyltransferase: B18_00325, B18_27665, B18_28040.
Step 13: Decanoyl-CoA => trans-Dec-2-enoyl-CoA. Decanoyl-CoA + FAD <=> trans-Dec-2-enoyl-CoA + FADH2 (R04754, EC 1.3.8.7, 1.3.8.8, 1.3.99.-). Catalysed by acyl-CoA dehydrogenase: B18_10870, B18_10950, B18_16045, B18_19450, B18_23035, B18_24835; long-chain-acyl-CoA dehydrogenase: B18_14175, B18_17615; acyl-CoA dehydrogenase: B18_26975.
Step 14: trans-Dec-2-enoyl-CoA <=> (S)-Hydroxydecanoyl-CoA. (S)-Hydroxydecanoyl-CoA <=> trans-Dec-2-enoyl-CoA + H2O (R04744, EC 4.2.1.17). Catalysed by enoyl-CoA hydratase: B18_00940, B18_19930; 3-hydroxyacyl-CoA dehydrogenase / enoyl-CoA hydratase / 3-hydroxybutyryl-CoA epimerase: B18_20510; 3-hydroxyacyl-CoA dehydrogenase / enoyl-CoA hydratase / 3-hydroxybutyryl-CoA epimerase / enoyl-CoA isomerase: B18_28045.
Step 15: (S)-Hydroxydecanoyl-CoA <=> 3-Oxodecanoyl-CoA. Reaction R04743. No gene is listed for this step.
Step 16: 3-Oxodecanoyl-CoA <=> Octanoyl-CoA + Acetyl-CoA. Octanoyl-CoA + Acetyl-CoA <=> CoA + 3-Oxodecanoyl-CoA (R03778, EC 2.3.1.16). Catalysed by acetyl-CoA acyltransferase: B18_00325, B18_27665, B18_28040.
Step 17: Octanoyl-CoA => trans-Oct-2-enoyl-CoA. Octanoyl-CoA + FAD <=> trans-Oct-2-enoyl-CoA + FADH2 (R03777, EC 1.3.8.7, 1.3.8.8, 1.3.99.-). Catalysed by acyl-CoA dehydrogenase: B18_10870, B18_10950, B18_16045, B18_19450, B18_23035, B18_24835; long-chain-acyl-CoA dehydrogenase: B18_14175, B18_17615; acyl-CoA dehydrogenase: B18_26975.
Step 18: trans-Oct-2-enoyl-CoA <=> (S)-3-Hydroxyoctanoyl-CoA. (S)-3-Hydroxyoctanoyl-CoA <=> trans-Oct-2-enoyl-CoA + H2O (R04746, EC 4.2.1.17). Catalysed by enoyl-CoA hydratase: B18_00940, B18_19930; 3-hydroxyacyl-CoA dehydrogenase / enoyl-CoA hydratase / 3-hydroxybutyryl-CoA epimerase: B18_20510; 3-hydroxyacyl-CoA dehydrogenase / enoyl-CoA hydratase / 3-hydroxybutyryl-CoA epimerase / enoyl-CoA isomerase: B18_28045.
Step 19: (S)-3-Hydroxyoctanoyl-CoA <=> 3-Oxooctanoyl-CoA. (S)-3-Hydroxyoctanoyl-CoA + NAD+ <=> 3-Oxooctanoyl-CoA + NADH + H+ (R04745, EC 1.1.1.35). Catalysed by 3-hydroxyacyl-CoA dehydrogenase / enoyl-CoA hydratase / 3-hydroxybutyryl-CoA epimerase: B18_20510; 3-hydroxyacyl-CoA dehydrogenase / enoyl-CoA hydratase / 3-hydroxybutyryl-CoA epimerase / enoyl-CoA isomerase: B18_28045.
Step 20: 3-Oxooctanoyl-CoA <=> Hexanoyl-CoA + Acetyl-CoA. Hexanoyl-CoA + Acetyl-CoA <=> CoA + 3-Oxooctanoyl-CoA (R04747, EC 2.3.1.16). Catalysed by acetyl-CoA acyltransferase: B18_00325, B18_27665, B18_28040.
Step 21: Hexanoyl-CoA => trans-Hex-2-enoyl-CoA. Hexanoyl-CoA + FAD <=> trans-Hex-2-enoyl-CoA + FADH2 (R04751, EC 1.3.8.1, 1.3.8.7, 1.3.8.8, 1.3.99.-). Catalysed by butyryl-CoA dehydrogenase: B18_24845; acyl-CoA dehydrogenase: B18_10870, B18_10950, B18_16045, B18_19450, B18_23035, B18_24835; long-chain-acyl-CoA dehydrogenase: B18_14175, B18_17615; acyl-CoA dehydrogenase: B18_26975.
Step 22: trans-Hex-2-enoyl-CoA <=> (S)-Hydroxyhexanoyl-CoA. (S)-Hydroxyhexanoyl-CoA <=> trans-Hex-2-enoyl-CoA + H2O (R04749, EC 4.2.1.17). Catalysed by enoyl-CoA hydratase: B18_00940, B18_19930; 3-hydroxyacyl-CoA dehydrogenase / enoyl-CoA hydratase / 3-hydroxybutyryl-CoA epimerase: B18_20510; 3-hydroxyacyl-CoA dehydrogenase / enoyl-CoA hydratase / 3-hydroxybutyryl-CoA epimerase / enoyl-CoA isomerase: B18_28045.
Step 23: (S)-Hydroxyhexanoyl-CoA <=> 3-Oxohexanoyl-CoA. (S)-Hydroxyhexanoyl-CoA + NAD+ <=> 3-Oxohexanoyl-CoA + NADH + H+ (R04748, EC 1.1.1.35). Catalysed by 3-hydroxyacyl-CoA dehydrogenase / enoyl-CoA hydratase / 3-hydroxybutyryl-CoA epimerase: B18_20510; 3-hydroxyacyl-CoA dehydrogenase / enoyl-CoA hydratase / 3-hydroxybutyryl-CoA epimerase / enoyl-CoA isomerase: B18_28045.
Step 24: 3-Oxohexanoyl-CoA <=> Butanoyl-CoA + Acetyl-CoA. Acetyl-CoA + Butanoyl-CoA <=> CoA + 3-Oxohexanoyl-CoA (R01177, EC 2.3.1.16, 2.3.1.9). Catalysed by acetyl-CoA C-acetyltransferase: B18_02665, B18_12020, B18_20505, B18_21905, B18_24850; acetyl-CoA acyltransferase: B18_00325, B18_27665, B18_28040.
Step 25: Butanoyl-CoA <=> Crotonoyl-CoA. Butanoyl-CoA + FAD <=> FADH2 + Crotonoyl-CoA (R01175, EC 1.3.8.1, 1.3.8.7, 1.3.99.-). Catalysed by butyryl-CoA dehydrogenase: B18_24845; acyl-CoA dehydrogenase: B18_10870, B18_10950, B18_16045, B18_19450, B18_23035, B18_24835; acyl-CoA dehydrogenase: B18_26975.
Step 26: Crotonoyl-CoA <=> (S)-3-Hydroxybutanoyl-CoA. (S)-3-Hydroxybutanoyl-CoA <=> Crotonoyl-CoA + H2O (R03026, EC 4.2.1.17). Catalysed by enoyl-CoA hydratase: B18_00940, B18_19930; 3-hydroxyacyl-CoA dehydrogenase / enoyl-CoA hydratase / 3-hydroxybutyryl-CoA epimerase: B18_20510; 3-hydroxyacyl-CoA dehydrogenase / enoyl-CoA hydratase / 3-hydroxybutyryl-CoA epimerase / enoyl-CoA isomerase: B18_28045.
Step 27: (S)-3-Hydroxybutanoyl-CoA <=> Acetoacetyl-CoA. (S)-3-Hydroxybutanoyl-CoA + NAD+ <=> Acetoacetyl-CoA + NADH + H+ (R01975, EC 1.1.1.35). Catalysed by 3-hydroxyacyl-CoA dehydrogenase / enoyl-CoA hydratase / 3-hydroxybutyryl-CoA epimerase: B18_20510; 3-hydroxyacyl-CoA dehydrogenase / enoyl-CoA hydratase / 3-hydroxybutyryl-CoA epimerase / enoyl-CoA isomerase: B18_28045.
Step 28: Acetoacetyl-CoA <=> Acetyl-CoA. 2 Acetyl-CoA <=> CoA + Acetoacetyl-CoA (R00238, EC 2.3.1.16, 2.3.1.9). Catalysed by acetyl-CoA C-acetyltransferase: B18_02665, B18_12020, B18_20505, B18_21905, B18_24850; acetyl-CoA acyltransferase: B18_00325, B18_27665, B18_28040.

[Fatty acid biosynthesis, initiation (module M00082, complete in this genome)]
Step 1: Acetyl-CoA => Malonyl-CoA. ATP + Acetyl-CoA + HCO3- <=> ADP + Orthophosphate + Malonyl-CoA (R00742, EC 6.4.1.2). Catalysed by acetyl-CoA carboxylase, biotin carboxylase subunit: B18_05395, B18_11620; acetyl-CoA carboxylase carboxyl transferase subunit alpha: B18_01180; acetyl-CoA carboxylase carboxyl transferase subunit beta: B18_28550; acetyl-CoA carboxylase biotin carboxyl carrier protein: B18_05400, B18_11625.
Step 2: Malonyl-CoA => Malonyl-[acyl-carrier protein]. Malonyl-CoA + Acyl-carrier protein <=> CoA + Malonyl-[acyl-carrier protein] (R01626, EC 2.3.1.39). Catalysed by [acyl-carrier-protein] S-malonyltransferase: B18_27810.
Step 3: From the substrate of step 1: Acetyl-CoA => Acetyl-[acyl-carrier protein]. Reaction R01624. No gene is listed for this step.
Step 4: Acetyl-[acyl-carrier protein] + Malonyl-[acyl-carrier protein] => Acetoacetyl-[acp]. Reaction R04355 (B18_07395, B18_19830, B18_18630, B18_27795), as in step 1 of module M00083.
Alternative to steps 3-4: Acetyl-CoA + Malonyl-[acyl-carrier protein] => Acetoacetyl-[acp]. Acetyl-CoA + Malonyl-[acyl-carrier protein] <=> Acetoacetyl-[acp] + CoA + CO2 (R10707, EC 2.3.1.180). Catalysed by 3-oxoacyl-[acyl-carrier-protein] synthase III: B18_17100, B18_29670; acetoacetyl-[acyl-carrier protein] synthase: B18_09955.

[Further reactions]
Hexadecanoic acid => Palmitoyl-CoA. ATP + Hexadecanoic acid + CoA <=> AMP + Palmitoyl-CoA + Diphosphate (R01280, EC 6.2.1.3). Catalysed by long-chain-fatty-acid---CoA ligase: B18_19870, B18_29485, B18_29490.
Hexadecanoyl-[acp] => 3-Oxostearoyl-[acp]. Hexadecanoyl-[acp] + Malonyl-[acyl-carrier protein] <=> 3-Oxostearoyl-[acp] + Acyl-carrier protein + CO2 (R07762, EC 2.3.1.179, 2.3.1.41). Catalysed by 3-oxoacyl-[acyl-carrier-protein] synthase I: B18_07395, B18_19830; 3-oxoacyl-[acyl-carrier-protein] synthase II: B18_18630, B18_27795.
3-Oxostearoyl-[acp] => (3R)-3-Hydroxyoctadecanoyl-[acyl-carrier protein]. 3-Oxostearoyl-[acp] + NADPH + H+ <=> (3R)-3-Hydroxyoctadecanoyl-[acyl-carrier protein] + NADP+ (R07763, EC 1.1.1.100). Catalysed by 3-oxoacyl-[acyl-carrier protein] reductase: B18_03550, B18_06975, B18_08140, B18_12015, B18_14405, B18_19120, B18_27805.
(3R)-3-Hydroxyoctadecanoyl-[acyl-carrier protein] => (2E)-Octadecenoyl-[acp]. (3R)-3-Hydroxyoctadecanoyl-[acyl-carrier protein] <=> (2E)-Octadecenoyl-[acp] + H2O (R07764, EC 2.3.1.-, 4.2.1.-). Catalysed by 3-hydroxyacyl-[acyl-carrier-protein] dehydratase: B18_01210.
(2E)-Octadecenoyl-[acp] => Octadecanoyl-[acyl-carrier protein]. (2E)-Octadecenoyl-[acp] + NADH + H+ <=> Octadecanoyl-[acyl-carrier protein] + NAD+ (R07765, EC 1.3.1.9). Catalysed by enoyl-[acyl-carrier protein] reductase I: B18_20895.
Links Stearoyl-CoA and Oleoyl-CoA. Stearoyl-CoA + 2 Ferrocytochrome b5 + Oxygen + 2 H+ <=> Oleoyl-CoA + 2 Ferricytochrome b5 + 2 H2O (R02222, EC 1.14.19.1). Catalysed by stearoyl-CoA desaturase (Delta-9 desaturase): B18_06465.
Links Stearoyl-CoA and Oleoyl-CoA. Stearoyl-CoA + NADPH + H+ + Oxygen <=> Oleoyl-CoA + NADP+ + 2 H2O (R12048, EC 1.14.19.-). Catalysed by NADPH-dependent stearoyl-CoA 9-desaturase: B18_11420; stearoyl-CoA 9-desaturase NADPH oxidoreductase: B18_11415.

[Modules complete in this genome]
beta-Oxidation, acyl-CoA synthesis (M00086)
Fatty acid biosynthesis, initiation (M00082)
Fatty acid biosynthesis, elongation (M00083)
beta-Oxidation (M00087)
